34062.31 (emmamglass/PATHGENN): Glycolysis / Gluconeogenesis
Organism: Faucicola osloensis
18 reactions and 32 genes.
The model file names no subsystems; reactions are grouped by the subsystem or pathway that their identifiers have in BiGG, VMH, KEGG or MetaCyc, so a group may be only a fragment of its pathway.
Gene identifiers with a prefix, such as ads:FPL17_06590, appear to be sequence matches in KEGG and can belong to other species.

1. ALCOHOL-DEHYDROG-RXN, EC 1.1.1.1, 1.1.1.71
   Ethanol + NAD <-> Acetaldehyde + NADH + H+  (cytosol)
   Genes: ads:FPL17_06590 or mos:AXE82_00065 or cuu:BKK79_15640 or ntn:D5366_07865 or pspg:AK823_09560 or scl:sce0475 or reh:H16_B1699 or mos:AXE82_08300 or bul:BW21_1944

2. Aldehyde Dehydrogenase, Putative (Aldh), EC 1.2.1.3, 1.2.1.5
   H2O + NAD + Acetaldehyde <-> NADH + Acetate + 2 H+  (cytosol)
   Genes: bxe:Bxe_A0172 or sld:T261_0279

3. Acetyl-Coa Synthetase, EC 6.2.1.1
   ATP + CoA + Acetate -> PPi + AMP + Acetyl-CoA + H+  (cytosol)
   Genes: mos:AXE82_08305

4. DIHYDLIPACETRANS-RXN, EC 2.3.1.12
   Dihydrolipoamide + Acetyl-CoA <-> S-Acetyldihydrolipoamide + CoA  (cytosol)
   Genes: mos:AXE82_01385

5. 2-(alpha-Hydroxyethyl)thiamine diphosphate:lipoamide, EC 1.2.4.1
   Lipoamide + 2-Hydroxyethyl-ThPP <-> TPP + S-Acetyldihydrolipoamide  (cytosol)
   Genes: mos:AXE82_01380

6. pyruvate dehydrogenase E1 component alpha subunit, EC 1.2.4.1, 2.2.1.6, 4.1.1.1
   Pyruvate + TPP + H+ -> 2-Hydroxyethyl-ThPP + CO2  (cytosol)
   Genes: mos:AXE82_01380 or mos:AXE82_00740 or mos:AXE82_00745

7. Aldehyde Dehydrogenase, Putative / Antiquitin, Putative, EC 1.2.1.3, 1.2.1.4, 1.2.1.5
   H2O + NADP + Acetaldehyde <-> NADPH + Acetate + 2 H+  (cytosol)
   Genes: mos:AXE82_00045

8. 2-Phospho-D-glycerate 2,3-phosphomutase, EC 5.4.2.1, 5.4.2.11, 5.4.2.12
   3-Phosphoglycerate <-> 2-Phospho-D-glycerate  (cytosol)
   Genes: mos:AXE82_02285 or saca:FFV09_18875

9. 14-3-2-protein, EC 4.2.1.11
   2-Phospho-D-glycerate <-> H2O + Phosphoenolpyruvate  (cytosol)
   Genes: mos:AXE82_08885

10. Gtp:Oxaloacetate Carboxy-Lyase (Adding Gtp;Phosphoenolpyruvate-Forming), EC 4.1.1.32
   Oxaloacetate + GTP <-> CO2 + GDP + Phosphoenolpyruvate  (cytosol)
   Genes: tbz:BK011_03200

11. Itp:Oxaloacetate Carboxy-Lyase (Adding Itp; Phosphoenolpyruvate-Forming), EC 4.1.1.32
   Oxaloacetate + ITP -> CO2 + Phosphoenolpyruvate + IDP  (cytosol)
   Genes: tbz:BK011_03200

12. D-fructose 1,6-diphosphatase, EC 3.1.3.11
   1,6-di-O-phosphonato-beta-D-fructofuranose + H2O <-> Phosphate + 6-O-phosphonato-beta-D-fructofuranose  (cytosol)
   Genes: mos:AXE82_00555

13. 1,6-Diphosphofructose aldolase, EC 4.1.2.13
   1,6-di-O-phosphonato-beta-D-fructofuranose <-> Glycerone-phosphate + Glyceraldehyde3-phosphate  (cytosol)
   Genes: mos:AXE82_01010

14. 3-phosphoglyceraldehyde dehydrogenase, EC 1.2.1.12, 1.2.1.59
   NAD + Phosphate + Glyceraldehyde3-phosphate <-> 1,3-Bisphospho-D-glycerate + NADH + H+  (cytosol)
   Genes: par:Psyc_1610 or mos:AXE82_02715

15. 3-PGK, EC 2.7.2.3
   ATP + 3-Phosphoglycerate <-> ADP + 1,3-Bisphospho-D-glycerate  (cytosol)
   Genes: mos:AXE82_01000 or dsd:GD606_04755

16. Enzyme N6-(Dihydrolipoyl)Lysine:Nad+ Oxidoreductase; Dihydrolipoyl Dehydrogenase, EC 1.8.1.4
   Dihydrolipoamide-E + NAD <-> Enzyme N6-(lipoyl)lysine + NADH + H+  (cytosol)
   Genes: hgi:ABY42_14755

17. Phosphoglucomutase, EC 5.4.2.2, 5.4.2.5
   Glucose-1-phosphate <-> D-glucose-6-phosphate  (cytosol)
   Genes: scou:SCORR_v1c07590 or mos:AXE82_09875

18. Glucose-6-Phosphate Isomerase, EC 5.1.3.15, 5.3.1.9
   D-glucose-6-phosphate <-> beta-D-Glucose 6-phosphate  (cytosol)
   Genes: srh:BAY15_0072 or psuw:WQ53_08320

Genes: ads:FPL17_06590, mos:AXE82_00065, cuu:BKK79_15640, ntn:D5366_07865, pspg:AK823_09560, scl:sce0475, reh:H16_B1699, mos:AXE82_08300, bul:BW21_1944, mos:AXE82_08305, mos:AXE82_01385, srh:BAY15_0072, psuw:WQ53_08320, mos:AXE82_02285, saca:FFV09_18875, tbz:BK011_03200, par:Psyc_1610, mos:AXE82_02715, mos:AXE82_01380, mos:AXE82_00740, mos:AXE82_00745, bxe:Bxe_A0172, sld:T261_0279, mos:AXE82_00555, mos:AXE82_08885, mos:AXE82_01010, hgi:ABY42_14755, scou:SCORR_v1c07590, mos:AXE82_09875, mos:AXE82_01000, dsd:GD606_04755, mos:AXE82_00045